Pathway: Microbial metabolism in diverse environments - Pseudomonas viridiflava (part 2 of 2)
KEGG pathway pvd01120
Organism: Pseudomonas viridiflava (Prokaryotes > Bacteria > other Gammaproteobacteria > Pseudomonas)
Genes are placed on KEGG's reference pathway by orthology. The organism may not use every step.
Only part of this genome's gene assignments is listed here.

## Further reactions
  Porphobilinogen <=> Hydroxymethylbilane. 4 Porphobilinogen + H2O <=> Hydroxymethylbilane + 4 Ammonia (R00084, EC 2.5.1.61). Catalysed by hydroxymethylbilane synthase: hemC (CFBP1590_0263).
  Hydroxymethylbilane <=> Uroporphyrinogen III. Hydroxymethylbilane <=> Uroporphyrinogen III + H2O (R03165, EC 4.2.1.75). Catalysed by uroporphyrinogen-III synthase: hemD (CFBP1590_0264).
  Uroporphyrinogen III <=> Precorrin 2. 2 S-Adenosyl-L-methionine + Uroporphyrinogen III <=> 2 S-Adenosyl-L-homocysteine + Precorrin 2 (R03194, EC 2.1.1.107). Catalysed by uroporphyrin-III C-methyltransferase / precorrin-2 dehydrogenase / sirohydrochlorin ferrochelatase: cysG (CFBP1590__3269); uroporphyrin-III C-methyltransferase: cobA (CFBP1590__2148); uroporphyrin-III C-methyltransferase: CFBP1590_0265.
  Precorrin 2 <=> Sirohydrochlorin. Precorrin 2 + NAD+ <=> Sirohydrochlorin + NADH + H+ (R03947, EC 1.3.1.76). Catalysed by uroporphyrin-III C-methyltransferase / precorrin-2 dehydrogenase / sirohydrochlorin ferrochelatase: cysG.
  Isocitrate <=> Glyoxylate. Isocitrate <=> Succinate + Glyoxylate (R00479, EC 4.1.3.1). Catalysed by isocitrate/methylisocitrate lyase: aceA.
  3-Phospho-D-glycerate <=> 3-Phosphonooxypyruvate. 3-Phospho-D-glycerate + NAD+ <=> 3-Phosphonooxypyruvate + NADH + H+ (R01513, EC 1.1.1.95). Catalysed by D-3-phosphoglycerate dehydrogenase / 2-oxoglutarate reductase: serA (CFBP1590__5120).
  D-Glyceraldehyde 3-phosphate <=> 3-Phospho-D-glycerate. D-Glyceraldehyde 3-phosphate + NADP+ + H2O <=> 3-Phospho-D-glycerate + NADPH + H+ (R01058, EC 1.2.1.9). Catalysed by glyceraldehyde-3-phosphate dehydrogenase (NADP+): CFBP1590__2364.
  D-Ribose 5-phosphate <=> 5-Phospho-alpha-D-ribose 1-diphosphate. ATP + D-Ribose 5-phosphate <=> AMP + 5-Phospho-alpha-D-ribose 1-diphosphate (R01049, EC 2.7.6.1). Catalysed by ribose-phosphate pyrophosphokinase: prs (CFBP1590__4413).
  L-Serine <=> O-Acetyl-L-serine. L-Serine + Acetyl-CoA <=> O-Acetyl-L-serine + CoA (R00586, EC 2.3.1.30). Catalysed by serine O-acetyltransferase: CFBP1590__1748, cysE (CFBP1590__4161), srpH (CFBP1590__4992).
  Hydrogen sulfide + O-Acetyl-L-serine <=> Acetate + L-Cysteine. O-Acetyl-L-serine + Hydrogen sulfide <=> L-Cysteine + Acetate (R00897, EC 2.5.1.47). Catalysed by cysteine synthase: cysK (CFBP1590__3913).
  L-Serine <=> 5,10-Methylenetetrahydromethanopterin. L-Serine + 5,6,7,8-Tetrahydromethanopterin <=> 5,10-Methylenetetrahydromethanopterin + Glycine + H2O (R09099, EC 2.1.2.1). Catalysed by glycine hydroxymethyltransferase: glyA2, glyA1.
  2-Phospho-D-glycerate <=> 3-Phospho-D-glycerate (R01518, EC 5.4.2.11, 5.4.2.12). Catalysed by 2,3-bisphosphoglycerate-independent phosphoglycerate mutase: gpmI (CFBP1590__5142); 2,3-bisphosphoglycerate-dependent phosphoglycerate mutase: CFBP1590__5091.
  alpha-D-Glucose 6-phosphate <=> beta-D-Fructose 6-phosphate (R02740, EC 5.3.1.9). Catalysed by glucose-6-phosphate isomerase: pgi.
  Homogentisate <=> 4-Maleylacetoacetate. Homogentisate + Oxygen <=> 4-Maleylacetoacetate (R02519, EC 1.13.11.5). Catalysed by homogentisate 1,2-dioxygenase: hmgA (CFBP1590__3431).
  4-Maleylacetoacetate <=> 4-Fumarylacetoacetate (R03181, EC 5.2.1.2). Catalysed by maleylacetoacetate isomerase: maiA (CFBP1590__3434).
  4-Hydroxybenzoate <=> Phenol. 4-Hydroxybenzoate <=> Phenol + CO2 (R01238, EC 4.1.1.61). Catalysed by flavin prenyltransferase: CFBP1590_0826.
  3,4-Dihydroxybenzoate <=> 3-Carboxy-cis,cis-muconate. 3,4-Dihydroxybenzoate + Oxygen <=> 3-Carboxy-cis,cis-muconate (R01631, EC 1.13.11.3). Catalysed by protocatechuate 3,4-dioxygenase, alpha subunit: pcaG (CFBP1590__2174); protocatechuate 3,4-dioxygenase, beta subunit: pcaH (CFBP1590__2173).
  4-Hydroxybenzoate <=> 3,4-Dihydroxybenzoate. 4-Hydroxybenzoate + Oxygen + NADPH + H+ <=> 3,4-Dihydroxybenzoate + NADP+ + H2O (R01298, EC 1.14.13.2). Catalysed by p-hydroxybenzoate 3-monooxygenase: pobA (CFBP1590__1782).
  4-Hydroxybenzoate <=> 4-Hydroxybenzoyl-CoA. 4-Hydroxybenzoyl-CoA + H2O <=> 4-Hydroxybenzoate + CoA (R01301, EC 3.1.2.23). Catalysed by 4-hydroxybenzoyl-CoA thioesterase: CFBP1590__3976.
  Formaldehyde <=> Formate. Formaldehyde + NAD+ + H2O <=> Formate + NADH + H+ (R00604, EC 1.2.1.46). Catalysed by glutathione-independent formaldehyde dehydrogenase: fdhA (CFBP1590_0534), fdhA (CFBP1590__2539).
  S-(Hydroxymethyl)glutathione <=> S-Formylglutathione. S-(Hydroxymethyl)glutathione + NAD+ <=> S-Formylglutathione + NADH + H+ (R06983, EC 1.1.1.284). Catalysed by S-(hydroxymethyl)glutathione dehydrogenase / alcohol dehydrogenase: frmA (CFBP1590__4021).
  S-Formylglutathione <=> Formate. S-Formylglutathione + H2O <=> Formate + Glutathione (R00527, EC 3.1.2.12). Catalysed by S-formylglutathione hydrolase: yeiG (CFBP1590__4020).
  Methylamine <=> N-Methyl-L-glutamate. Methylamine + L-Glutamate <=> Ammonia + N-Methyl-L-glutamate (R01586, EC 2.1.1.21). Catalysed by methylamine---glutamate N-methyltransferase subunit A: glxB (CFBP1590__2290); methylamine---glutamate N-methyltransferase subunit B: glxC (CFBP1590__2291); methylamine---glutamate N-methyltransferase subunit C: glxD (CFBP1590__2292).
  3-Hydroxybenzaldehyde <=> 3-Hydroxybenzoate. 3-Hydroxybenzaldehyde + NAD+ + H2O <=> 3-Hydroxybenzoate + NADH + H+ (R07667, EC 1.2.1.28). Catalysed by benzaldehyde dehydrogenase (NAD): xylC.
  4-Hydroxybenzaldehyde <=> 4-Hydroxybenzoate. 4-Hydroxybenzaldehyde + NAD+ + H2O <=> 4-Hydroxybenzoate + NADH + H+ (R01293, EC 1.2.1.28). Catalysed by benzaldehyde dehydrogenase (NAD): xylC.
  D-Gluconic acid <=> 6-Phospho-D-gluconate. ATP + D-Gluconic acid <=> ADP + 6-Phospho-D-gluconate (R01737, EC 2.7.1.12). Catalysed by gluconokinase: CFBP1590__3444.
  D-Gluconic acid <=> 2-Keto-D-gluconic acid. D-Gluconic acid + NADP+ <=> 2-Keto-D-gluconic acid + NADPH + H+ (R01739, EC 1.1.1.215). Catalysed by glyoxylate/hydroxypyruvate/2-ketogluconate reductase: ghrB.
  L-Aspartate 4-semialdehyde <=> (2S,4S)-4-Hydroxy-2,3,4,5-tetrahydrodipicolinate. L-Aspartate 4-semialdehyde + Pyruvate <=> (2S,4S)-4-Hydroxy-2,3,4,5-tetrahydrodipicolinate + H2O (R10147, EC 4.3.3.7). Catalysed by 4-hydroxy-tetrahydrodipicolinate synthase: CFBP1590__2409, dapA (CFBP1590__3953).
  3-Hydroxypimeloyl-CoA <=> 3-Oxopimeloyl-CoA. 3-Hydroxypimeloyl-CoA + NAD+ <=> 3-Oxopimeloyl-CoA + NADH + H+ (R05305, EC 1.1.1.35). Catalysed by 3-hydroxyacyl-CoA dehydrogenase / enoyl-CoA hydratase / 3-hydroxybutyryl-CoA epimerase / enoyl-CoA isomerase: fadB.
  3-Oxopimeloyl-CoA <=> Glutaryl-CoA. 3-Oxopimeloyl-CoA + CoA <=> Glutaryl-CoA + Acetyl-CoA (R05586, EC 2.3.1.16). Catalysed by acetyl-CoA acyltransferase: fadA.
  Xanthine <=> Urate. Xanthine + NAD+ + H2O <=> Urate + NADH + H+ (R02103, EC 1.17.1.4). Catalysed by xanthine dehydrogenase YagR molybdenum-binding subunit: CFBP1590_0978, CFBP1590__2518, yagR (CFBP1590__3677); xanthine dehydrogenase YagS FAD-binding subunit: yagS (CFBP1590_0977), yagS (CFBP1590__2517), yagS (CFBP1590__3676); xanthine dehydrogenase small subunit: CFBP1590__3547; xanthine dehydrogenase large subunit: XDH (CFBP1590__3548); xanthine dehydrogenase YagT iron-sulfur-binding subunit: yagT (CFBP1590_0976), CFBP1590__2516, yagT (CFBP1590__3675).
  5-Hydroxyisourate <=> 5-Hydroxy-2-oxo-4-ureido-2,5-dihydro-1H-imidazole-5-carboxylate. 5-Hydroxyisourate + H2O <=> 5-Hydroxy-2-oxo-4-ureido-2,5-dihydro-1H-imidazole-5-carboxylate (R06601, EC 3.5.2.17). Catalysed by 5-hydroxyisourate hydrolase: CFBP1590__3573.
  (S)-Allantoin <=> Allantoate. (S)-Allantoin + H2O <=> Allantoate (R02425, EC 3.5.2.5). Catalysed by allantoinase: cda1 (CFBP1590__3574).
  Allantoate <=> (S)-Ureidoglycolate + Urea. Allantoate + H2O <=> (S)-Ureidoglycolate + Urea (R02422, EC 3.5.3.4). Catalysed by allantoicase: alc (CFBP1590__3576).
  Urea <=> HCO3- + Ammonia. Urea + 2 H2O <=> HCO3- + 2 Ammonia (R13420, EC 3.5.1.5). Catalysed by urease subunit alpha: ureC1 (CFBP1590__2236), ureC2 (CFBP1590__4714); urease subunit beta: ureB (CFBP1590__4713); urease subunit gamma: ureA (CFBP1590__4710); urease subunit gamma/beta: ureAB (CFBP1590__2237).
  Ammonia <=> L-Glutamine. ATP + L-Glutamate + Ammonia <=> ADP + Orthophosphate + L-Glutamine (R00253, EC 6.3.1.2). Catalysed by glutamine synthetase: puuA (CFBP1590_0352), CFBP1590_0354, CFBP1590__1795, CFBP1590__2289, glnA (CFBP1590__4978).
  (S)-Allantoin <=> (R)(-)-Allantoin (R03925, EC 5.1.99.3). Catalysed by allantoin racemase: hyuE (CFBP1590__1744).
  Urate <=> 5-Hydroxyisourate. Urate + NADH + H+ + Oxygen <=> 5-Hydroxyisourate + NAD+ + H2O (R09514, EC 1.14.13.113). Catalysed by FAD-dependent urate hydroxylase: CFBP1590__2680.
  Acrylic acid <=> Propenoyl-CoA. Acetyl-CoA + Acrylic acid <=> Acetate + Propenoyl-CoA (R05509, EC 2.8.3.12). Catalysed by glutaconate CoA-transferase, subunit A: catI (CFBP1590__1261); glutaconate CoA-transferase, subunit B: catJ (CFBP1590__1262).
  Acrylic acid <=> Acrylamide. Acrylic acid + Ammonia <=> Acrylamide + H2O (R05551, EC 3.5.1.4). Catalysed by amidase: CFBP1590_0425, CFBP1590__1720, amdA (CFBP1590__2247), CFBP1590__2253, CFBP1590__3154.
  3'-Phosphoadenylyl sulfate <=> Adenylyl sulfate. 3'-Phosphoadenylyl sulfate + H2O <=> Adenylyl sulfate + Orthophosphate (R00508, EC 3.1.3.7). Catalysed by 3'(2'), 5'-bisphosphate nucleotidase: cysQ (CFBP1590__5243).
  O-Succinyl-L-homoserine + Hydrogen sulfide <=> L-Homocysteine + Succinate (R01288, EC 2.5.1.-). Catalysed by O-succinylhomoserine sulfhydrylase: metZ (CFBP1590__3790).
  Hydrogen sulfide <=> Polysulfide. n Hydrogen sulfide + n Quinone <=> Polysulfide + n Hydroquinone (R10152, EC 1.8.5.4). Catalysed by sulfide:quinone oxidoreductase: CFBP1590_0221.
  Thiosulfate <=> Sulfite. Thiosulfate + Cyanide ion <=> Sulfite + Thiocyanate (R01931, EC 2.8.1.1). Catalysed by thiosulfate/3-mercaptopyruvate sulfurtransferase: rhdA (CFBP1590__4777), sseA (CFBP1590__4903); thiosulfate sulfurtransferase: glpE (CFBP1590_0656).
  D-Glucose 1-phosphate <=> UDP-glucose. UTP + D-Glucose 1-phosphate <=> Diphosphate + UDP-glucose (R00289, EC 2.7.7.9). Catalysed by UTP--glucose-1-phosphate uridylyltransferase: galU (CFBP1590__3015).
  UDP-glucose <=> UDP-glucuronate. UDP-glucose + H2O + 2 NAD+ <=> UDP-glucuronate + 2 NADH + 2 H+ (R00286, EC 1.1.1.22). Catalysed by UDPglucose 6-dehydrogenase: udg (CFBP1590_0588), udg (CFBP1590__1087).
  O-Phospho-L-serine <=> L-Serine. O-Phospho-L-serine + H2O <=> L-Serine + Orthophosphate (R00582, EC 3.1.3.3). Catalysed by phosphoserine phosphatase: CFBP1590__4780; phosphoserine / homoserine phosphotransferase: CFBP1590__2129.
  (R)-Lactate <=> Pyruvate. (R)-Lactate + NAD+ <=> Pyruvate + NADH + H+ (R00704, EC 1.1.1.28). Catalysed by D-lactate dehydrogenase: ddh (CFBP1590__1564).
  Ethanol <=> Acetaldehyde. Ethanol + NADP+ <=> Acetaldehyde + NADPH + H+ (R00746, EC 1.1.1.2). Catalysed by alcohol dehydrogenase (NADP+): adhC2 (CFBP1590__2040), yahK (CFBP1590__2558).
  Ethanol <=> Acetaldehyde. Ethanol + NAD+ <=> Acetaldehyde + NADH + H+ (R00754, EC 1.1.1.1). Catalysed by S-(hydroxymethyl)glutathione dehydrogenase / alcohol dehydrogenase: frmA.
  D-Fructose 1-phosphate <=> Glycerone phosphate. D-Fructose 1-phosphate <=> Glycerone phosphate + D-Glyceraldehyde (R02568, EC 4.1.2.13). Catalysed by fructose-bisphosphate aldolase, class II: fba.
  alpha-D-Glucose <=> beta-D-Glucose (R01602, EC 5.1.3.3). Catalysed by aldose 1-epimerase: mro (CFBP1590__2466), CFBP1590__4558.
  beta-D-Glucose <=> D-Glucono-1,5-lactone. beta-D-Glucose + NAD+ <=> D-Glucono-1,5-lactone + NADH + H+ (R01520, EC 1.1.1.47). Catalysed by glucose 1-dehydrogenase: gdhB (CFBP1590__3129).
  D-Glucono-1,5-lactone <=> D-Gluconic acid. D-Glucono-1,5-lactone + H2O <=> D-Gluconic acid (R01519, EC 3.1.1.17). Catalysed by gluconolactonase: CFBP1590__2317.
  beta-D-Glucose <=> D-Glucono-1,5-lactone. beta-D-Glucose + NADP+ <=> D-Glucono-1,5-lactone + NADPH + H+ (R01521, EC 1.1.1.47). Catalysed by glucose 1-dehydrogenase: gdhB.
  beta-D-Glucose <=> beta-D-Glucose 6-phosphate. ATP + beta-D-Glucose <=> ADP + beta-D-Glucose 6-phosphate (R01600, EC 2.7.1.2). Catalysed by glucokinase: glk (CFBP1590__4235).
  alpha-D-Glucose <=> alpha-D-Glucose 6-phosphate. ATP + alpha-D-Glucose <=> ADP + alpha-D-Glucose 6-phosphate (R01786, EC 2.7.1.2). Catalysed by glucokinase: glk.
  D-Glucose 1-phosphate <=> alpha-D-Glucose 6-phosphate (R00959, EC 5.4.2.2). Catalysed by phosphoglucomutase: celB (CFBP1590__2927); phosphomannomutase / phosphoglucomutase: algC (CFBP1590_0196).
  myo-Inositol <=> 2,4,6/3,5-Pentahydroxycyclohexanone. myo-Inositol + NAD+ <=> 2,4,6/3,5-Pentahydroxycyclohexanone + NADH + H+ (R01183, EC 1.1.1.18). Catalysed by myo-inositol 2-dehydrogenase / D-chiro-inositol 1-dehydrogenase: CFBP1590__2903, iolG (CFBP1590__3371).
  2,4,6/3,5-Pentahydroxycyclohexanone <=> 3D-3,5/4-Trihydroxycyclohexane-1,2-dione. 2,4,6/3,5-Pentahydroxycyclohexanone <=> 3D-3,5/4-Trihydroxycyclohexane-1,2-dione + H2O (R02782, EC 4.2.1.44). Catalysed by inosose dehydratase: CFBP1590__2789, mocC (CFBP1590__3376).
  3D-3,5/4-Trihydroxycyclohexane-1,2-dione <=> 5-Deoxy-D-glucuronate. 3D-3,5/4-Trihydroxycyclohexane-1,2-dione + H2O <=> 5-Deoxy-D-glucuronate (R08603, EC 3.7.1.22). Catalysed by 3D-(3,5/4)-trihydroxycyclohexane-1,2-dione acylhydrolase (decyclizing): iolD (CFBP1590__3372).
  5-Deoxy-D-glucuronate <=> 2-Deoxy-5-keto-D-gluconic acid (R08503, EC 5.3.1.30). Catalysed by 5-deoxy-glucuronate isomerase: iolB (CFBP1590__3375).
  2-Deoxy-5-keto-D-gluconic acid <=> 2-Deoxy-5-keto-D-gluconic acid 6-phosphate. 2-Deoxy-5-keto-D-gluconic acid + ATP <=> 2-Deoxy-5-keto-D-gluconic acid 6-phosphate + ADP (R05661, EC 2.7.1.92). Catalysed by 5-dehydro-2-deoxygluconokinase: CFBP1590__3377.
  Pyridoxine <=> Pyridoxal. Pyridoxine + NADP+ <=> Pyridoxal + NADPH + H+ (R01708, EC 1.1.1.65). Catalysed by pyridoxine 4-dehydrogenase: ydbC (CFBP1590__2420).
  Pyridoxamine <=> Pyridoxal. Pyridoxamine + H2O + Oxygen <=> Pyridoxal + Ammonia + Hydrogen peroxide (R01710, EC 1.4.3.5). Catalysed by pyridoxamine 5'-phosphate oxidase: pdxH (CFBP1590__1443).
  Pyridoxine <=> Pyridoxal. Pyridoxine + Oxygen <=> Pyridoxal + Hydrogen peroxide (R01711, EC 1.4.3.5). Catalysed by pyridoxamine 5'-phosphate oxidase: pdxH.
  L-Homoserine <=> O-Phospho-L-homoserine. ATP + L-Homoserine <=> ADP + O-Phospho-L-homoserine (R01771, EC 2.7.1.39). Catalysed by phosphoserine / homoserine phosphotransferase: CFBP1590__2129; homoserine kinase type II: thrB (CFBP1590_0153).
  O-Phospho-L-homoserine <=> L-Threonine. O-Phospho-L-homoserine + H2O <=> L-Threonine + Orthophosphate (R01466, EC 4.2.3.1). Catalysed by threonine synthase: thrC (CFBP1590__4103).
  L-Threonine <=> Glycine. L-Threonine <=> Glycine + Acetaldehyde (R00751, EC 4.1.2.48). Catalysed by threonine aldolase: ltaE (CFBP1590_0524), ltaE (CFBP1590__1700).
  L-Homoserine <=> L-Aspartate 4-semialdehyde. L-Homoserine + NAD+ <=> L-Aspartate 4-semialdehyde + NADH + H+ (R01773, EC 1.1.1.3). Catalysed by homoserine dehydrogenase: hom (CFBP1590__4104).
  L-Homoserine <=> L-Aspartate 4-semialdehyde. L-Homoserine + NADP+ <=> L-Aspartate 4-semialdehyde + NADPH + H+ (R01775, EC 1.1.1.3). Catalysed by homoserine dehydrogenase: hom.
  L-Homoserine <=> O-Succinyl-L-homoserine. Succinyl-CoA + L-Homoserine <=> CoA + O-Succinyl-L-homoserine (R01777, EC 2.3.1.46). Catalysed by homoserine O-acetyltransferase/O-succinyltransferase: CFBP1590__2906, metX (CFBP1590__4878).
  Pectate <=> 4-(4-Deoxy-alpha-D-gluc-4-enuronosyl)-D-galacturonate. Pectate <=> 4-(4-Deoxy-alpha-D-gluc-4-enuronosyl)-D-galacturonate + Pectate (R02361, EC 4.2.2.2). Catalysed by pectate lyase: pel (CFBP1590__2403).
  (4R,7R)-4-Isopropenyl-7-methyl-2-oxo-oxepanone <=> (3R)-6-Hydroxy-3-isopropenyl-heptanoate. (4R,7R)-4-Isopropenyl-7-methyl-2-oxo-oxepanone + H2O <=> (3R)-6-Hydroxy-3-isopropenyl-heptanoate (R06390, EC 3.1.1.83). Catalysed by epsilon-lactone hydrolase: CFBP1590__1713.
  epsilon-Caprolactone <=> 6-Hydroxyhexanoic acid. epsilon-Caprolactone + H2O <=> 6-Hydroxyhexanoic acid (R03751, EC 3.1.1.17, 3.1.1.83). Catalysed by gluconolactonase: CFBP1590__2317; epsilon-lactone hydrolase: CFBP1590__1713.
  N-Succinyl-LL-2,6-diaminoheptanedioate <=> LL-2,6-Diaminoheptanedioate. N-Succinyl-LL-2,6-diaminoheptanedioate + H2O <=> Succinate + LL-2,6-Diaminoheptanedioate (R02734, EC 3.5.1.18). Catalysed by succinyl-diaminopimelate desuccinylase: dapE (CFBP1590__4057).
  LL-2,6-Diaminoheptanedioate <=> meso-2,6-Diaminoheptanedioate (R02735, EC 5.1.1.7). Catalysed by diaminopimelate epimerase: dapF (CFBP1590_0251).
  meso-2,6-Diaminoheptanedioate <=> L-Lysine. meso-2,6-Diaminoheptanedioate <=> L-Lysine + CO2 (R00451, EC 4.1.1.20). Catalysed by diaminopimelate decarboxylase: lysA (CFBP1590_0252), CFBP1590__2715.
  4-Hydroxy-3-methoxy-benzaldehyde <=> Vanillate. 4-Hydroxy-3-methoxy-benzaldehyde + NAD+ + H2O <=> Vanillate + NADH + H+ (R05699, EC 1.2.1.67). Catalysed by vanillin dehydrogenase: vdh (CFBP1590__2835).
  Vanillate <=> 3,4-Dihydroxybenzoate. Vanillate + Oxygen + NADH + H+ <=> 3,4-Dihydroxybenzoate + NAD+ + H2O + Formaldehyde (R05274, EC 1.14.13.82). Catalysed by vanillate monooxygenase: vanA (CFBP1590__2812); vanillate monooxygenase ferredoxin subunit: vanB (CFBP1590__2813).
  D-Fructose <=> D-Fructose 1-phosphate. Protein N(pi)-phospho-L-histidine + D-Fructose <=> Protein histidine + D-Fructose 1-phosphate (R03232, EC 2.7.1.202). Catalysed by fructose PTS system EIIBC or EIIC component: fruA (CFBP1590__1079).
  2-Carboxy-2,5-dihydro-5-oxofuran-2-acetate <=> 3-Carboxy-cis,cis-muconate (R03307, EC 5.5.1.2). Catalysed by 3-carboxy-cis,cis-muconate cycloisomerase: pcaB (CFBP1590__2176).
  2-Carboxy-2,5-dihydro-5-oxofuran-2-acetate <=> 2-Oxo-2,3-dihydrofuran-5-acetate. 2-Carboxy-2,5-dihydro-5-oxofuran-2-acetate <=> 2-Oxo-2,3-dihydrofuran-5-acetate + CO2 (R03470, EC 4.1.1.44). Catalysed by 4-carboxymuconolactone decarboxylase: CFBP1590__1101, pcaC (CFBP1590__2177), CFBP1590__3679.
  D-Allose 6-phosphate <=> D-Allulose 6-phosphate (R09030, EC 5.3.1.6). Catalysed by ribose 5-phosphate isomerase B: CFBP1590__2695.
  3-Hydroxy-3-(4-methylpent-3-en-1-yl)glutaryl-CoA <=> 7-Methyl-3-oxo-6-octenoyl-CoA. 3-Hydroxy-3-(4-methylpent-3-en-1-yl)glutaryl-CoA <=> 7-Methyl-3-oxo-6-octenoyl-CoA + Acetate (R08090, EC 4.1.3.4). Catalysed by hydroxymethylglutaryl-CoA lyase: HMGCL (CFBP1590__2605).
  7-Methyl-3-oxo-6-octenoyl-CoA <=> 5-Methylhex-4-enoyl-CoA + Acetyl-CoA. 7-Methyl-3-oxo-6-octenoyl-CoA + CoA <=> 5-Methylhex-4-enoyl-CoA + Acetyl-CoA (R08091, EC 2.3.1.16). Catalysed by acetyl-CoA acyltransferase: fadA.
  (2E)-5-Methylhexa-2,4-dienoyl-CoA <=> 3-Hydroxy-5-methylhex-4-enoyl-CoA. (2E)-5-Methylhexa-2,4-dienoyl-CoA + H2O <=> 3-Hydroxy-5-methylhex-4-enoyl-CoA (R08093, EC 4.2.1.17). Catalysed by enoyl-CoA hydratase: fadB1; 3-hydroxyacyl-CoA dehydrogenase / enoyl-CoA hydratase / 3-hydroxybutyryl-CoA epimerase / enoyl-CoA isomerase: fadB.
  3-Hydroxy-5-methylhex-4-enoyl-CoA <=> 5-Methyl-3-oxo-4-hexenoyl-CoA. 3-Hydroxy-5-methylhex-4-enoyl-CoA + NAD+ <=> 5-Methyl-3-oxo-4-hexenoyl-CoA + NADH + H+ (R08094, EC 1.1.1.35). Catalysed by 3-hydroxyacyl-CoA dehydrogenase / enoyl-CoA hydratase / 3-hydroxybutyryl-CoA epimerase / enoyl-CoA isomerase: fadB.
  5-Methyl-3-oxo-4-hexenoyl-CoA <=> 3-Methylcrotonyl-CoA. 5-Methyl-3-oxo-4-hexenoyl-CoA + CoA <=> 3-Methylcrotonyl-CoA + Acetyl-CoA (R08095, EC 2.3.1.16). Catalysed by acetyl-CoA acyltransferase: fadA.
  O-Phospho-L-serine <=> 3-Phosphonooxypyruvate. O-Phospho-L-serine + 2-Oxoglutarate <=> 3-Phosphonooxypyruvate + L-Glutamate (R04173, EC 2.6.1.52). Catalysed by phosphoserine aminotransferase: serC (CFBP1590__1620).
  2,3,4,5-Tetrahydrodipicolinate <=> (2S,4S)-4-Hydroxy-2,3,4,5-tetrahydrodipicolinate. 2,3,4,5-Tetrahydrodipicolinate + NAD+ + H2O <=> (2S,4S)-4-Hydroxy-2,3,4,5-tetrahydrodipicolinate + NADH + H+ (R04198, EC 1.17.1.8). Catalysed by 4-hydroxy-tetrahydrodipicolinate reductase: dapB (CFBP1590__4510).
  2,3,4,5-Tetrahydrodipicolinate <=> (2S,4S)-4-Hydroxy-2,3,4,5-tetrahydrodipicolinate. 2,3,4,5-Tetrahydrodipicolinate + NADP+ + H2O <=> (2S,4S)-4-Hydroxy-2,3,4,5-tetrahydrodipicolinate + NADPH + H+ (R04199, EC 1.17.1.8). Catalysed by 4-hydroxy-tetrahydrodipicolinate reductase: dapB.
  Protoanemonin <=> cis-Acetylacrylate. Protoanemonin + H2O <=> cis-Acetylacrylate (R05510, EC 3.1.1.45). Catalysed by carboxymethylenebutenolidase: yghX (CFBP1590__2670).
  2,3,4,5-Tetrahydrodipicolinate <=> N-Succinyl-2-L-amino-6-oxoheptanedioate. Succinyl-CoA + 2,3,4,5-Tetrahydrodipicolinate + H2O <=> CoA + N-Succinyl-2-L-amino-6-oxoheptanedioate (R04365, EC 2.3.1.117). Catalysed by 2,3,4,5-tetrahydropyridine-2,6-dicarboxylate N-succinyltransferase: dapD (CFBP1590__4052).
  N-Succinyl-LL-2,6-diaminoheptanedioate <=> N-Succinyl-2-L-amino-6-oxoheptanedioate. N-Succinyl-LL-2,6-diaminoheptanedioate + 2-Oxoglutarate <=> N-Succinyl-2-L-amino-6-oxoheptanedioate + L-Glutamate (R04475, EC 2.6.1.17). Catalysed by acetylornithine/N-succinyldiaminopimelate aminotransferase: argD2 (CFBP1590__2452); N-succinyldiaminopimelate aminotransferase: CFBP1590__4049.
  cis-4-Carboxymethylenebut-2-en-4-olide <=> 2-Maleylacetate. cis-4-Carboxymethylenebut-2-en-4-olide + H2O <=> 2-Maleylacetate (R03893, EC 3.1.1.45). Catalysed by carboxymethylenebutenolidase: yghX.
  Chloroacetaldehyde <=> Chloroacetic acid. Chloroacetaldehyde + NAD+ + H2O <=> Chloroacetic acid + NADH + H+ (R05286, EC 1.2.1.3). Catalysed by aldehyde dehydrogenase (NAD+): CFBP1590__1751, ald.
  Chloroacetic acid <=> Glycolate. Chloroacetic acid + H2O <=> Glycolate + Hydrochloric acid (R05287, EC 3.8.1.2). Catalysed by 2-haloacid dehalogenase: CFBP1590_0338, CFBP1590__2991.
  trans-3-Chloro-2-propene-1-ol <=> trans-3-Chloroallyl aldehyde. trans-3-Chloro-2-propene-1-ol + NAD+ <=> trans-3-Chloroallyl aldehyde + NADH + H+ (R05233, EC 1.1.1.1). Catalysed by S-(hydroxymethyl)glutathione dehydrogenase / alcohol dehydrogenase: frmA.
  trans-3-Chloroallyl aldehyde <=> trans-3-Chloroacrylic acid. trans-3-Chloroallyl aldehyde + H2O <=> trans-3-Chloroacrylic acid + 2 H+ (R05237, EC 1.2.1.3). Catalysed by aldehyde dehydrogenase (NAD+): CFBP1590__1751, ald.
  cis-3-Chloro-2-propene-1-ol <=> cis-3-Chloroallyl aldehyde. cis-3-Chloro-2-propene-1-ol + NAD+ <=> cis-3-Chloroallyl aldehyde + NADH + H+ (R05234, EC 1.1.1.1). Catalysed by S-(hydroxymethyl)glutathione dehydrogenase / alcohol dehydrogenase: frmA.
  cis-3-Chloroallyl aldehyde <=> cis-3-Chloroacrylic acid. cis-3-Chloroallyl aldehyde + H2O <=> cis-3-Chloroacrylic acid + 2 H+ (R05238, EC 1.2.1.3). Catalysed by aldehyde dehydrogenase (NAD+): CFBP1590__1751, ald.
  Benzoylacetyl-CoA <=> Benzoyl-CoA. Benzoylacetyl-CoA + CoA <=> Benzoyl-CoA + Acetyl-CoA (R05506, EC 2.3.1.16). Catalysed by acetyl-CoA acyltransferase: fadA.
  cis-2-Chloro-4-carboxymethylenebut-2-en-1,4-olide <=> 2-Chloromaleylacetate. cis-2-Chloro-4-carboxymethylenebut-2-en-1,4-olide + H2O <=> 2-Chloromaleylacetate (R05511, EC 3.1.1.45). Catalysed by carboxymethylenebutenolidase: yghX.
  trans-4-Carboxymethylenebut-2-en-4-olide <=> 2-Maleylacetate. trans-4-Carboxymethylenebut-2-en-4-olide + H2O <=> 2-Maleylacetate (R06838, EC 3.1.1.45). Catalysed by carboxymethylenebutenolidase: yghX.
  Urea-1-carboxylate <=> CO2. Urea-1-carboxylate + H2O <=> 2 CO2 + 2 Ammonia (R00005, EC 3.5.1.54). Catalysed by allophanate hydrolase: atzF (CFBP1590__1310), atzF (CFBP1590__4583).
  Biuret <=> Urea-1-carboxylate. Biuret + H2O <=> Urea-1-carboxylate + Ammonia (R05563, EC 3.5.1.84). Catalysed by biuret amidohydrolase: CFBP1590__4588.
  Ferulate <=> Feruloyl-CoA. Ferulate + CoA + ATP <=> Feruloyl-CoA + Products of ATP breakdown (R05744, EC 6.2.1.34). Catalysed by trans-feruloyl-CoA synthase: CFBP1590__2834.
  (4S,7R)-4-Isopropenyl-7-methyl-2-oxo-oxepanone <=> (3S)-6-Hydroxy-3-isopropenyl-heptanoate. (4S,7R)-4-Isopropenyl-7-methyl-2-oxo-oxepanone + H2O <=> (3S)-6-Hydroxy-3-isopropenyl-heptanoate (R06392, EC 3.1.1.83). Catalysed by epsilon-lactone hydrolase: CFBP1590__1713.
  2,5-Dichloro-carboxymethylenebut-2-en-4-olide <=> 2,5-Dichloro-4-oxohex-2-enedioate. 2,5-Dichloro-carboxymethylenebut-2-en-4-olide + H2O <=> 2,5-Dichloro-4-oxohex-2-enedioate (R06835, EC 3.1.1.45). Catalysed by carboxymethylenebutenolidase: yghX.
  4-Hydroxyphenacyl alcohol <=> 4-Hydroxybenzoate. 4-Hydroxyphenacyl alcohol + Oxygen <=> 4-Hydroxybenzoate + Formate (R01305, EC 1.13.11.41). Catalysed by 2,4'-dihydroxyacetophenone dioxygenase: CFBP1590__2425.
  1-Hydroxymethylnaphthalene <=> 1-Naphthaldehyde. 1-Hydroxymethylnaphthalene + NAD+ <=> 1-Naphthaldehyde + NADH + H+ (R06917, EC 1.1.1.1). Catalysed by S-(hydroxymethyl)glutathione dehydrogenase / alcohol dehydrogenase: frmA.
  (2-Naphthyl)methanol <=> 2-Naphthaldehyde. (2-Naphthyl)methanol + NAD+ <=> 2-Naphthaldehyde + NADH + H+ (R06927, EC 1.1.1.1). Catalysed by S-(hydroxymethyl)glutathione dehydrogenase / alcohol dehydrogenase: frmA.
  2-Phenylacetamide <=> Phenylacetic acid. 2-Phenylacetamide + H2O <=> Phenylacetic acid + Ammonia (R02540, EC 3.5.1.4). Catalysed by amidase: CFBP1590_0425, CFBP1590__1720, amdA, CFBP1590__2253, CFBP1590__3154.
  Phenylacetonitrile <=> Phenylacetic acid. Phenylacetonitrile + 2 H2O <=> Phenylacetic acid + Ammonia (R07855, EC 3.5.5.1). Catalysed by nitrilase: CFBP1590__2893.
  Benzonitrile <=> Benzoate. Benzonitrile + 2 H2O <=> Benzoate + Ammonia (R05591, EC 3.5.5.1). Catalysed by nitrilase: CFBP1590__2893.
  Benzamide <=> Benzoate. Benzamide + H2O <=> Benzoate + Ammonia (R05590, EC 3.5.1.4). Catalysed by amidase: CFBP1590_0425, CFBP1590__1720, amdA, CFBP1590__2253, CFBP1590__3154.
  5-Fluoromuconolactone <=> 2-Maleylacetate. 5-Fluoromuconolactone + H2O <=> 2-Maleylacetate + Hydrofluoric acid (R08120, EC 3.1.1.45). Catalysed by carboxymethylenebutenolidase: yghX.
  4-Fluoromuconolactone <=> 2-Maleylacetate. 4-Fluoromuconolactone + H2O <=> 2-Maleylacetate + Hydrofluoric acid (R08121, EC 3.1.1.45). Catalysed by carboxymethylenebutenolidase: yghX.
  L-Fucose <=> L-Fucono-1,5-lactone. L-Fucose + NAD+ <=> L-Fucono-1,5-lactone + NADH + H+ (R08926, EC 1.1.1.122). Catalysed by D-threo-aldose 1-dehydrogenase: CFBP1590_0241.
  2-Dehydro-3-deoxy-L-fuconate <=> 2,4-Diketo-3-deoxy-L-fuconate. 2-Dehydro-3-deoxy-L-fuconate + NAD+ <=> 2,4-Diketo-3-deoxy-L-fuconate + NADH + H+ (R10690, EC 1.1.1.434). Catalysed by 2-dehydro-3-deoxy-L-fuconate 4-dehydrogenase: CFBP1590_0777.
  2,3,5-Trichlorodienelactone <=> 2,3,5-Trichloromaleylacetate. 2,3,5-Trichlorodienelactone + H2O <=> 2,3,5-Trichloromaleylacetate (R09136, EC 3.1.1.45). Catalysed by carboxymethylenebutenolidase: yghX.
  3-Chloro-2-methyldienelactone <=> 3-Chloro-2-methylmaleylacetate. 3-Chloro-2-methyldienelactone + H2O <=> 3-Chloro-2-methylmaleylacetate (R09220, EC 3.1.1.45). Catalysed by carboxymethylenebutenolidase: yghX.
  2-Chloro-5-methyl-cis-dienelactone <=> 2-Chloro-5-methylmaleylacetate. 2-Chloro-5-methyl-cis-dienelactone + H2O <=> 2-Chloro-5-methylmaleylacetate (R09222, EC 3.1.1.45). Catalysed by carboxymethylenebutenolidase: yghX.
  1D-chiro-Inositol <=> 1-Keto-D-chiro-inositol. 1D-chiro-Inositol + NAD+ <=> 1-Keto-D-chiro-inositol + NADH + H+ (R09951, EC 1.1.1.369). Catalysed by myo-inositol 2-dehydrogenase / D-chiro-inositol 1-dehydrogenase: CFBP1590__2903, iolG.
  1-Keto-D-chiro-inositol <=> 2,4,6/3,5-Pentahydroxycyclohexanone (R09952, EC 5.3.99.11). Catalysed by 2-keto-myo-inositol isomerase: CFBP1590__3373.
  Methanesulfonic acid <=> Sulfite. Methanesulfonic acid + Reduced FMN + Oxygen <=> FMN + Sulfite + H2O + Formaldehyde (R10206, EC 1.14.14.34, 1.14.14.5). Catalysed by FMN reductase: ssuE (CFBP1590__3333); alkanesulfonate monooxygenase: CFBP1590__1676, ssuD (CFBP1590__3350).
  3,24-Dioxocholest-4-en-26-oyl-CoA <=> 3-Oxochol-4-en-24-oyl-CoA. 3,24-Dioxocholest-4-en-26-oyl-CoA + CoA <=> 3-Oxochol-4-en-24-oyl-CoA + Propanoyl-CoA (R13467, EC 2.3.1.16). Catalysed by acetyl-CoA acyltransferase: fadA.
  3,22-Dioxochol-4-en-24-oyl-CoA <=> 3-Oxopregnene-20-carboxyl-CoA. 3,22-Dioxochol-4-en-24-oyl-CoA + CoA <=> 3-Oxopregnene-20-carboxyl-CoA + Acetyl-CoA (R13471, EC 2.3.1.16). Catalysed by acetyl-CoA acyltransferase: fadA.
  3-[(3aS,4S,5R,7aS)-5-Hydroxy-7a-methyl-1-oxooctahydro-1H-inden-4-yl]-3-oxopropanoyl-CoA <=> (3aS,4S,5R,7aS)-5-Hydroxy-7a-methyl-1-oxooctahydro-1H-indene-4-carboxyl-CoA + Acetyl-CoA. 3-[(3aS,4S,5R,7aS)-5-Hydroxy-7a-methyl-1-oxooctahydro-1H-inden-4-yl]-3-oxopropanoyl-CoA + CoA <=> (3aS,4S,5R,7aS)-5-Hydroxy-7a-methyl-1-oxooctahydro-1H-indene-4-carboxyl-CoA + Acetyl-CoA (R13479, EC 2.3.1.16). Catalysed by acetyl-CoA acyltransferase: fadA.
  9-Carboxy-6-methyl-3,7-dioxononanoyl-CoA <=> 7-Carboxy-4-methyl-5-oxoheptanoyl-CoA. 9-Carboxy-6-methyl-3,7-dioxononanoyl-CoA + CoA <=> 7-Carboxy-4-methyl-5-oxoheptanoyl-CoA + Acetyl-CoA (R13483, EC 2.3.1.16). Catalysed by acetyl-CoA acyltransferase: fadA.
  Guanidine <=> Carboxyguanidine. ATP + Guanidine + HCO3- <=> ADP + Orthophosphate + Carboxyguanidine (R13626, EC 6.3.4.26). Catalysed by urea/guanidine carboxylase: DUR1 (CFBP1590__1311), CFBP1590__2827.

## Other genes on the map
  CFBP1590__4154: 2Fe-2S ferredoxin [K04755]
  CFBP1590__2299: luciferase [K17228; EC 1.14.14.35]
  CFBP1590__2836: Hydroxycinnamoyl-CoA hydratase-lyase [K18383; EC 4.1.2.61]

## Modules complete in this genome
  Pentose phosphate pathway (Pentose phosphate cycle) (M00004)
  Pentose phosphate pathway, oxidative phase, glucose-6P => ribulose-5P (M00006)
  Pentose phosphate pathway, non-oxidative phase, fructose-6P => ribose-5P (M00007)
  Entner-Doudoroff pathway, glucose-6P => glyceraldehyde-3P + pyruvate (M00008)
  Assimilatory sulfate reduction, sulfate => H2S (M00176)
  Lysine degradation, bacteria, L-lysine => glutarate => succinate/acetyl-CoA (M00957)
  Methylcitrate cycle (M00982)
